One subsystem of M_acetivorans_iMB745 (ankueken/SCC), a genome-scale metabolic model of Methanosarcina acetivorans C2A: 7 reactions and 3 genes.
The model file names no subsystems; reactions are grouped by the subsystem or pathway that their identifiers have in BiGG, VMH, KEGG or MetaCyc, so a group may be only a fragment of its pathway.

- ahdt + 3 h2o → dhnpt + 2 h + 3 pi in the cytoplasm. Alkaline phosphatase  Dihydroneopterin (EC 3.1.3.1), encoded by MA_RS22765.
- dhnpt → 6hmhpt + gcald + h in the cytoplasm. DHNPA2, no gene assigned.
- fol + 2 h + nadph → dhf + nadp in the cytoplasm. Folate reductase (EC 1.5.1.3), no gene assigned.
- mlthf + nad ⇌ h + methf + nadh in the cytoplasm. Methylenetetrahydrofolate dehydrogenase  NAD (EC 1.5.1.15), encoded by MA_RS18390.
- h2o + methf ⇌ 10fthf in the cytoplasm. Methenyltetrahydrofolate cyclohydrolase (EC 1.5.1.15, 3.5.4.9), encoded by MA_RS18390.
- h + mlthf + nadh → 5mthf + nad in the cytoplasm. 5,10-methylenetetrahydrofolate reductase (NADH) (EC 1.5.1.20), encoded by MA_RS18370.
- h + mlthf + nadph → 5mthf + nadp in the cytoplasm. 5 10 methylenetetrahydrofolatereductase  NADPH (EC 1.5.1.20), encoded by MA_RS18370.

Genes: MA_RS22765, MA_RS18390, MA_RS18370

Subsystem: Folate Metabolism